Fatty acid biosynthesis in Zymomonas mobilis
Subsystem of Zymomonas mobilis ZM4 (cnapy-org/CNApy-projects), a genome-scale metabolic model of Zymomonas mobilis. It holds 42 reactions and 11 genes.
The model file names no subsystems; reactions are grouped by the subsystem or pathway that their identifiers have in BiGG, VMH, KEGG or MetaCyc, so a group may be only a fragment of its pathway.

- (3R)-3-Hydroxybutanoyl-[acyl-carrier protein]; (R)-3-Hydroxybutanoyl-[acyl-carrier protein] => H2O;Water + But-2-enoyl-[acyl-carrier protein] in the cytoplasm. 3-hydroxyacyl-[acyl-carrier-protein] dehydratase (EC 4.2.1.59), encoded by Q9X5F5. KEGG R04428; MetaNetX MNXR94886.
- NAD+; NAD; Nicotinamide adenine dinucleotide; DPN; Diphosphopyridine nucleotide; Nadide; beta-NAD+ + Butyryl-[acp]; Butyryl-[acyl-carrier protein]; Butanoyl-[acp] <=> NADH; DPNH; Reduced nicotinamide adenine dinucleotide + H+;Hydron + But-2-enoyl-[acyl-carrier protein] in the cytoplasm. enoyl-[acyl-carrier protein] reductase I and II (EC 1.3.1.9), encoded by Q5NLU4 and Q5NLY4. KEGG R04429; MetaNetX MNXR108883.
- NADP+; NADP; Nicotinamide adenine dinucleotide phosphate; beta-Nicotinamide adenine dinucleotide phosphate; TPN; Triphosphopyridine nucleotide; beta-NADP+ + Butyryl-[acp]; Butyryl-[acyl-carrier protein]; Butanoyl-[acp] <=> NADPH; TPNH; Reduced nicotinamide adenine dinucleotide phosphate + H+;Hydron + But-2-enoyl-[acyl-carrier protein] in the cytoplasm. enoyl-[acyl-carrier protein] reductase I (EC 1.3.1.9, 1.3.1.10), encoded by Q5NLU4. KEGG R04430; MetaNetX MNXR108884.
- Malonyl-CoA; Malonyl coenzyme A + Acyl-carrier protein; ACP; [Acyl-carrier protein]; Holo-[acyl-carrier protein] <=> CoA; Coenzyme A; CoA-SH + H+;Hydron + Malonyl-[acyl-carrier protein]; Malonyl-[acp] in the cytoplasm. fabD; malonyl CoA-acyl carrier protein transacylase (EC 2.3.1.39), encoded by Q5NN63. KEGG R01626; MetaNetX MNXR101421.
- CoA; Coenzyme A; CoA-SH + Acetyl-[acyl-carrier protein] <=> Acetyl-CoA; Acetyl coenzyme A + H+;Hydron + Acyl-carrier protein; ACP; [Acyl-carrier protein]; Holo-[acyl-carrier protein] in the cytoplasm. acetyl coenzyme A-acyl-carrier-protein transacylase (EC 2.3.1.38), no gene assigned. KEGG R01624; MetaNetX MNXR95376.
- ATP; Adenosine 5'-triphosphate + Acetyl-CoA; Acetyl coenzyme A + HCO3-; Bicarbonate; Hydrogen carbonate; Acid carbonate => ADP; Adenosine 5'-diphosphate + Orthophosphate; Phosphate; Phosphoric acid; Orthophosphoric acid + Malonyl-CoA; Malonyl coenzyme A in the cytoplasm. acetyl-CoA carboxylase carboxyl transferase subunit alpha AND beta  AND acetyl-CoA carboxylase, biotin carboxylase subunit (EC 6.4.1.2), encoded by Q5NPZ8 and Q5NPY2 and Q5NPK1. KEGG R00742; MetaNetX MNXR95219.
- Acetyl-CoA; Acetyl coenzyme A + H+;Hydron + Malonyl-[acyl-carrier protein]; Malonyl-[acp] => CoA; Coenzyme A; CoA-SH + CO2; Carbon dioxide + Acetoacetyl-[acp]; Acetoacetyl-[acyl-carrier protein] in the cytoplasm. 3-oxoacyl-[acyl-carrier-protein] synthase III (EC 2.3.1.180), encoded by Q5NL87. KEGG R10707; MetaNetX MNXR100913.
- NADP+; NADP; Nicotinamide adenine dinucleotide phosphate; beta-Nicotinamide adenine dinucleotide phosphate; TPN; Triphosphopyridine nucleotide; beta-NADP+ + (3R)-3-Hydroxybutanoyl-[acyl-carrier protein]; (R)-3-Hydroxybutanoyl-[acyl-carrier protein] <=> NADPH; TPNH; Reduced nicotinamide adenine dinucleotide phosphate + H+;Hydron + Acetoacetyl-[acp]; Acetoacetyl-[acyl-carrier protein] in the cytoplasm. 3-oxoacyl-[acyl-carrier protein] reductase, encoded by Q5NL40 or Q5NN64. KEGG R04533; MetaNetX MNXR94951.
- NAD+; NAD; Nicotinamide adenine dinucleotide; DPN; Diphosphopyridine nucleotide; Nadide; beta-NAD+ + Dodecanoyl-[acyl-carrier protein] <=> NADH; DPNH; Reduced nicotinamide adenine dinucleotide + H+;Hydron + trans-Dodec-2-enoyl-[acp]; trans-Dodec-2-enoyl-[acyl-carrier protein]; (2E)-Dodecenoyl-[acp] in the cytoplasm. enoyl-[acyl-carrier protein] reductase I and II (EC 1.3.1.9), encoded by Q5NLU4 and Q5NLY4. KEGG R04724; MetaNetX MNXR109080.
- NADP+; NADP; Nicotinamide adenine dinucleotide phosphate; beta-Nicotinamide adenine dinucleotide phosphate; TPN; Triphosphopyridine nucleotide; beta-NADP+ + Dodecanoyl-[acyl-carrier protein] <=> NADPH; TPNH; Reduced nicotinamide adenine dinucleotide phosphate + H+;Hydron + trans-Dodec-2-enoyl-[acp]; trans-Dodec-2-enoyl-[acyl-carrier protein]; (2E)-Dodecenoyl-[acp] in the cytoplasm. enoyl-[acyl-carrier protein] reductase I (EC 1.3.1.9, 1.3.1.10), encoded by Q5NLU4. KEGG R04725; MetaNetX MNXR109081.
- (R)-3-Hydroxydodecanoyl-[acp]; (R)-3-Hydroxydodecanoyl-[acyl-carrier protein]; D-3-Hydroxydodecanoyl-[acp]; D-3-Hydroxydodecanoyl-[acyl-carrier protein] <=> H2O;Water + trans-Dodec-2-enoyl-[acp]; trans-Dodec-2-enoyl-[acyl-carrier protein]; (2E)-Dodecenoyl-[acp] in the cytoplasm. 3-hydroxyacyl-[acyl-carrier-protein] dehydratase (EC 4.2.1.59), encoded by Q9X5F5. KEGG R04965; MetaNetX MNXR94877.
- (3R)-3-Hydroxydecanoyl-[acyl-carrier protein]; (R)-3-Hydroxydecanoyl-[acyl-carrier protein] <=> H2O;Water + trans-Dec-2-enoyl-[acp]; trans-Dec-2-enoyl-[acyl-carrier protein]; trans-2-Decenoyl-[acyl-carrier protein]; (2E)-Decenoyl-[acp] in the cytoplasm. 3-hydroxyacyl-[acyl-carrier-protein] dehydratase (EC 4.2.1.59), encoded by Q9X5F5. KEGG R04535; MetaNetX MNXR94876.
- NAD+; NAD; Nicotinamide adenine dinucleotide; DPN; Diphosphopyridine nucleotide; Nadide; beta-NAD+ + Decanoyl-[acp]; Decanoyl-[acyl-carrier protein] <=> NADH; DPNH; Reduced nicotinamide adenine dinucleotide + H+;Hydron + trans-Dec-2-enoyl-[acp]; trans-Dec-2-enoyl-[acyl-carrier protein]; trans-2-Decenoyl-[acyl-carrier protein]; (2E)-Decenoyl-[acp] in the cytoplasm. enoyl-[acyl-carrier protein] reductase I and II (EC 1.3.1.9), encoded by Q5NLU4 and Q5NLY4. KEGG R04961; MetaNetX MNXR109252.
- NADP+; NADP; Nicotinamide adenine dinucleotide phosphate; beta-Nicotinamide adenine dinucleotide phosphate; TPN; Triphosphopyridine nucleotide; beta-NADP+ + Decanoyl-[acp]; Decanoyl-[acyl-carrier protein] <=> NADPH; TPNH; Reduced nicotinamide adenine dinucleotide phosphate + H+;Hydron + trans-Dec-2-enoyl-[acp]; trans-Dec-2-enoyl-[acyl-carrier protein]; trans-2-Decenoyl-[acyl-carrier protein]; (2E)-Decenoyl-[acp] in the cytoplasm. enoyl-[acyl-carrier protein] reductase I (EC 1.3.1.9, 1.3.1.10), encoded by Q5NLU4. KEGG R04962; MetaNetX MNXR109253.
- NAD+; NAD; Nicotinamide adenine dinucleotide; DPN; Diphosphopyridine nucleotide; Nadide; beta-NAD+ + Hexanoyl-[acp]; Hexanoyl-[acyl-carrier protein] <=> NADH; DPNH; Reduced nicotinamide adenine dinucleotide + H+;Hydron + trans-Hex-2-enoyl-[acp]; trans-Hex-2-enoyl-[acyl-carrier protein]; (2E)-Hexenoyl-[acp] in the cytoplasm. enoyl-[acyl-carrier protein] reductase I and II (EC 1.3.1.9), encoded by Q5NLU4 and Q5NLY4. KEGG R04955; MetaNetX MNXR109246.
- NADP+; NADP; Nicotinamide adenine dinucleotide phosphate; beta-Nicotinamide adenine dinucleotide phosphate; TPN; Triphosphopyridine nucleotide; beta-NADP+ + Hexanoyl-[acp]; Hexanoyl-[acyl-carrier protein] <=> NADPH; TPNH; Reduced nicotinamide adenine dinucleotide phosphate + H+;Hydron + trans-Hex-2-enoyl-[acp]; trans-Hex-2-enoyl-[acyl-carrier protein]; (2E)-Hexenoyl-[acp] in the cytoplasm. enoyl-[acyl-carrier protein] reductase I (EC 1.3.1.9, 1.3.1.10), encoded by Q5NLU4. KEGG R04956; MetaNetX MNXR109247.
- (R)-3-Hydroxyhexanoyl-[acp]; (R)-3-Hydroxyhexanoyl-[acyl-carrier protein]; D-3-Hydroxyhexanoyl-[acp]; D-3-Hydroxyhexanoyl-[acyl-carrier protein] <=> H2O;Water + trans-Hex-2-enoyl-[acp]; trans-Hex-2-enoyl-[acyl-carrier protein]; (2E)-Hexenoyl-[acp] in the cytoplasm. 3-hydroxyacyl-[acyl-carrier-protein] dehydratase (EC 4.2.1.59), encoded by Q9X5F5. KEGG R04954; MetaNetX MNXR94887.
- (3R)-3-Hydroxyoctanoyl-[acyl-carrier protein]; (R)-3-Hydroxyoctanoyl-[acyl-carrier protein] <=> H2O;Water + trans-Oct-2-enoyl-[acp]; trans-Oct-2-enoyl-[acyl-carrier protein]; Oct-2-enoyl-[acyl-carrier protein]; 2-Octenoyl-[acyl-carrier protein]; (2E)-Octenoyl-[acp] in the cytoplasm. 3-hydroxyacyl-[acyl-carrier-protein] dehydratase (EC 4.2.1.59), encoded by Q9X5F5. KEGG R04537; MetaNetX MNXR94888.
- NAD+; NAD; Nicotinamide adenine dinucleotide; DPN; Diphosphopyridine nucleotide; Nadide; beta-NAD+ + Octanoyl-[acp]; Octanoyl-[acyl-carrier protein] <=> NADH; DPNH; Reduced nicotinamide adenine dinucleotide + H+;Hydron + trans-Oct-2-enoyl-[acp]; trans-Oct-2-enoyl-[acyl-carrier protein]; Oct-2-enoyl-[acyl-carrier protein]; 2-Octenoyl-[acyl-carrier protein]; (2E)-Octenoyl-[acp] in the cytoplasm. enoyl-[acyl-carrier protein] reductase I and II (EC 1.3.1.9), encoded by Q5NLU4 and Q5NLY4. KEGG R04958; MetaNetX MNXR109249.
- NADP+; NADP; Nicotinamide adenine dinucleotide phosphate; beta-Nicotinamide adenine dinucleotide phosphate; TPN; Triphosphopyridine nucleotide; beta-NADP+ + Octanoyl-[acp]; Octanoyl-[acyl-carrier protein] <=> NADPH; TPNH; Reduced nicotinamide adenine dinucleotide phosphate + H+;Hydron + trans-Oct-2-enoyl-[acp]; trans-Oct-2-enoyl-[acyl-carrier protein]; Oct-2-enoyl-[acyl-carrier protein]; 2-Octenoyl-[acyl-carrier protein]; (2E)-Octenoyl-[acp] in the cytoplasm. enoyl-[acyl-carrier protein] reductase I (EC 1.3.1.9, 1.3.1.10), encoded by Q5NLU4. KEGG R04959; MetaNetX MNXR109250.
- NAD+; NAD; Nicotinamide adenine dinucleotide; DPN; Diphosphopyridine nucleotide; Nadide; beta-NAD+ + Tetradecanoyl-[acp]; Tetradecanoyl-[acyl-carrier protein]; Myristoyl-[acyl-carrier protein] <=> NADH; DPNH; Reduced nicotinamide adenine dinucleotide + H+;Hydron + trans-Tetradec-2-enoyl-[acp]; trans-Tetradec-2-enoyl-[acyl-carrier protein]; (2E)-Tetradecenoyl-[acp] in the cytoplasm. enoyl-[acyl-carrier protein] reductase I and II (EC 1.3.1.9), encoded by Q5NLU4 and Q5NLY4. KEGG R04966; MetaNetX MNXR109255.
- NADP+; NADP; Nicotinamide adenine dinucleotide phosphate; beta-Nicotinamide adenine dinucleotide phosphate; TPN; Triphosphopyridine nucleotide; beta-NADP+ + Tetradecanoyl-[acp]; Tetradecanoyl-[acyl-carrier protein]; Myristoyl-[acyl-carrier protein] <=> NADPH; TPNH; Reduced nicotinamide adenine dinucleotide phosphate + H+;Hydron + trans-Tetradec-2-enoyl-[acp]; trans-Tetradec-2-enoyl-[acyl-carrier protein]; (2E)-Tetradecenoyl-[acp] in the cytoplasm. enoyl-[acyl-carrier protein] reductase I (EC 1.3.1.9, 1.3.1.10), encoded by Q5NLU4. KEGG R04967; MetaNetX MNXR109256.
- (3R)-3-Hydroxytetradecanoyl-[acyl-carrier protein]; (R)-3-Hydroxytetradecanoyl-[acyl-carrier protein]; beta-Hydroxymyristyl-[acyl-carrier protein]; HMA <=> H2O;Water + trans-Tetradec-2-enoyl-[acp]; trans-Tetradec-2-enoyl-[acyl-carrier protein]; (2E)-Tetradecenoyl-[acp] in the cytoplasm. 3-hydroxyacyl-[acyl-carrier-protein] dehydratase (EC 4.2.1.59), encoded by Q9X5F5. KEGG R04568; MetaNetX MNXR94879.
- (3R)-3-Hydroxypalmitoyl-[acyl-carrier protein]; (R)-3-Hydroxypalmitoyl-[acyl-carrier protein]; (3R)-3-Hydroxyhexadecanoyl-[acyl-carrier protein]; (R)-3-Hydroxyhexadecanoyl-[acyl-carrier protein] <=> H2O;Water + trans-Hexadec-2-enoyl-[acp]; trans-Hexadec-2-enoyl-[acyl-carrier protein]; (2E)-Hexadecenoyl-[acp] in the cytoplasm. 3-hydroxyacyl-[acyl-carrier-protein] dehydratase (EC 4.2.1.59), encoded by Q9X5F5. KEGG R04544; MetaNetX MNXR94881.
- NAD+; NAD; Nicotinamide adenine dinucleotide; DPN; Diphosphopyridine nucleotide; Nadide; beta-NAD+ + Hexadecanoyl-[acp]; Hexadecanoyl-[acyl-carrier protein]; Palmitoyl-[acyl-carrier protein] <=> NADH; DPNH; Reduced nicotinamide adenine dinucleotide + H+;Hydron + CMP-2-aminoethylphosphonate;CMPciliatine in the cytoplasm. enoyl-[acyl-carrier protein] reductase I and II (EC 1.3.1.9), encoded by Q5NLU4 and Q5NLY4. KEGG R04969; MetaNetX MNXR109258.
- NADP+; NADP; Nicotinamide adenine dinucleotide phosphate; beta-Nicotinamide adenine dinucleotide phosphate; TPN; Triphosphopyridine nucleotide; beta-NADP+ + Hexadecanoyl-[acp]; Hexadecanoyl-[acyl-carrier protein]; Palmitoyl-[acyl-carrier protein] <=> NADPH; TPNH; Reduced nicotinamide adenine dinucleotide phosphate + H+;Hydron + CMP-2-aminoethylphosphonate;CMPciliatine in the cytoplasm. enoyl-[acyl-carrier protein] reductase I (EC 1.3.1.9, 1.3.1.10), encoded by Q5NLU4. KEGG R04970; MetaNetX MNXR109259.
- NADH; DPNH; Reduced nicotinamide adenine dinucleotide + H+;Hydron + (2E)-Octadecenoyl-[acp]; trans-Octadec-2-enoyl-[acp] <=> NAD+; NAD; Nicotinamide adenine dinucleotide; DPN; Diphosphopyridine nucleotide; Nadide; beta-NAD+ + Octadecanoyl-[acyl-carrier protein]; Stearoyl-[acyl-carrier protein] in the cytoplasm. enoyl-[acyl-carrier protein] reductase I and II (EC 1.3.1.9), encoded by Q5NLU4 and Q5NLY4. KEGG R07765; MetaNetX MNXR111353.
- H+;Hydron + Malonyl-[acyl-carrier protein]; Malonyl-[acp] + Dodecanoyl-[acyl-carrier protein] => CO2; Carbon dioxide + Acyl-carrier protein; ACP; [Acyl-carrier protein]; Holo-[acyl-carrier protein] + 3-Oxotetradecanoyl-[acp]; 3-Oxotetradecanoyl-[acyl-carrier protein] in the cytoplasm. 3-oxoacyl-[acyl-carrier-protein] synthase II (EC 2.3.1.179), encoded by Q5NN08. KEGG R04726; MetaNetX MNXR109082.
- NADP+; NADP; Nicotinamide adenine dinucleotide phosphate; beta-Nicotinamide adenine dinucleotide phosphate; TPN; Triphosphopyridine nucleotide; beta-NADP+ + (3R)-3-Hydroxytetradecanoyl-[acyl-carrier protein]; (R)-3-Hydroxytetradecanoyl-[acyl-carrier protein]; beta-Hydroxymyristyl-[acyl-carrier protein]; HMA <=> NADPH; TPNH; Reduced nicotinamide adenine dinucleotide phosphate + H+;Hydron + 3-Oxotetradecanoyl-[acp]; 3-Oxotetradecanoyl-[acyl-carrier protein] in the cytoplasm. 3-oxoacyl-[acyl-carrier protein] reductase, encoded by Q5NL40 or Q5NN64. KEGG R04566; MetaNetX MNXR94944.
- H+;Hydron + Malonyl-[acyl-carrier protein]; Malonyl-[acp] + Butyryl-[acp]; Butyryl-[acyl-carrier protein]; Butanoyl-[acp] => CO2; Carbon dioxide + Acyl-carrier protein; ACP; [Acyl-carrier protein]; Holo-[acyl-carrier protein] + 3-Oxohexanoyl-[acp]; 3-Oxohexanoyl-[acyl-carrier protein] in the cytoplasm. 3-oxoacyl-[acyl-carrier-protein] synthase II (EC 2.3.1.179), encoded by Q5NN08. KEGG R04952; MetaNetX MNXR109245.
- NADP+; NADP; Nicotinamide adenine dinucleotide phosphate; beta-Nicotinamide adenine dinucleotide phosphate; TPN; Triphosphopyridine nucleotide; beta-NADP+ + (R)-3-Hydroxyhexanoyl-[acp]; (R)-3-Hydroxyhexanoyl-[acyl-carrier protein]; D-3-Hydroxyhexanoyl-[acp]; D-3-Hydroxyhexanoyl-[acyl-carrier protein] <=> NADPH; TPNH; Reduced nicotinamide adenine dinucleotide phosphate + H+;Hydron + 3-Oxohexanoyl-[acp]; 3-Oxohexanoyl-[acyl-carrier protein] in the cytoplasm. 3-oxoacyl-[acyl-carrier protein] reductase, encoded by Q5NL40 or Q5NN64. KEGG R04953; MetaNetX MNXR94952.
- H+;Hydron + Malonyl-[acyl-carrier protein]; Malonyl-[acp] + Hexanoyl-[acp]; Hexanoyl-[acyl-carrier protein] => CO2; Carbon dioxide + Acyl-carrier protein; ACP; [Acyl-carrier protein]; Holo-[acyl-carrier protein] + 3-Oxooctanoyl-[acp]; 3-Oxooctanoyl-[acyl-carrier protein] in the cytoplasm. 3-oxoacyl-[acyl-carrier-protein] synthase II (EC 2.3.1.179), encoded by Q5NN08. KEGG R04957; MetaNetX MNXR109248.
- NADP+; NADP; Nicotinamide adenine dinucleotide phosphate; beta-Nicotinamide adenine dinucleotide phosphate; TPN; Triphosphopyridine nucleotide; beta-NADP+ + (3R)-3-Hydroxyoctanoyl-[acyl-carrier protein]; (R)-3-Hydroxyoctanoyl-[acyl-carrier protein] <=> NADPH; TPNH; Reduced nicotinamide adenine dinucleotide phosphate + H+;Hydron + 3-Oxooctanoyl-[acp]; 3-Oxooctanoyl-[acyl-carrier protein] in the cytoplasm. 3-oxoacyl-[acyl-carrier protein] reductase, encoded by Q5NL40 or Q5NN64. KEGG R04536; MetaNetX MNXR94953.
- H+;Hydron + Malonyl-[acyl-carrier protein]; Malonyl-[acp] + Octanoyl-[acp]; Octanoyl-[acyl-carrier protein] => CO2; Carbon dioxide + Acyl-carrier protein; ACP; [Acyl-carrier protein]; Holo-[acyl-carrier protein] + 3-Oxodecanoyl-[acp]; 3-Oxodecanoyl-[acyl-carrier protein] in the cytoplasm. 3-oxoacyl-[acyl-carrier-protein] synthase II (EC 2.3.1.179), encoded by Q5NN08. KEGG R04960; MetaNetX MNXR109251.
- NADP+; NADP; Nicotinamide adenine dinucleotide phosphate; beta-Nicotinamide adenine dinucleotide phosphate; TPN; Triphosphopyridine nucleotide; beta-NADP+ + (3R)-3-Hydroxydecanoyl-[acyl-carrier protein]; (R)-3-Hydroxydecanoyl-[acyl-carrier protein] <=> NADPH; TPNH; Reduced nicotinamide adenine dinucleotide phosphate + H+;Hydron + 3-Oxodecanoyl-[acp]; 3-Oxodecanoyl-[acyl-carrier protein] in the cytoplasm. 3-oxoacyl-[acyl-carrier protein] reductase, encoded by Q5NL40 or Q5NN64. KEGG R04534; MetaNetX MNXR94941.
- H+;Hydron + Malonyl-[acyl-carrier protein]; Malonyl-[acp] + Decanoyl-[acp]; Decanoyl-[acyl-carrier protein] => CO2; Carbon dioxide + Acyl-carrier protein; ACP; [Acyl-carrier protein]; Holo-[acyl-carrier protein] + 3-Oxododecanoyl-[acp]; 3-Oxododecanoyl-[acyl-carrier protein] in the cytoplasm. 3-oxoacyl-[acyl-carrier-protein] synthase II (EC 2.3.1.179), encoded by Q5NN08. KEGG R04963; MetaNetX MNXR109254.
- NADP+; NADP; Nicotinamide adenine dinucleotide phosphate; beta-Nicotinamide adenine dinucleotide phosphate; TPN; Triphosphopyridine nucleotide; beta-NADP+ + (R)-3-Hydroxydodecanoyl-[acp]; (R)-3-Hydroxydodecanoyl-[acyl-carrier protein]; D-3-Hydroxydodecanoyl-[acp]; D-3-Hydroxydodecanoyl-[acyl-carrier protein] <=> NADPH; TPNH; Reduced nicotinamide adenine dinucleotide phosphate + H+;Hydron + 3-Oxododecanoyl-[acp]; 3-Oxododecanoyl-[acyl-carrier protein] in the cytoplasm. 3-oxoacyl-[acyl-carrier protein] reductase, encoded by Q5NL40 or Q5NN64. KEGG R04964; MetaNetX MNXR94942.
- H+;Hydron + Malonyl-[acyl-carrier protein]; Malonyl-[acp] + Tetradecanoyl-[acp]; Tetradecanoyl-[acyl-carrier protein]; Myristoyl-[acyl-carrier protein] => CO2; Carbon dioxide + Acyl-carrier protein; ACP; [Acyl-carrier protein]; Holo-[acyl-carrier protein] + 3-Oxohexadecanoyl-[acp]; 3-Oxohexadecanoyl-[acyl-carrier protein] in the cytoplasm. 3-oxoacyl-[acyl-carrier-protein] synthase II (EC 2.3.1.179), encoded by Q5NN08. KEGG R04968; MetaNetX MNXR109257.
- NADP+; NADP; Nicotinamide adenine dinucleotide phosphate; beta-Nicotinamide adenine dinucleotide phosphate; TPN; Triphosphopyridine nucleotide; beta-NADP+ + (3R)-3-Hydroxypalmitoyl-[acyl-carrier protein]; (R)-3-Hydroxypalmitoyl-[acyl-carrier protein]; (3R)-3-Hydroxyhexadecanoyl-[acyl-carrier protein]; (R)-3-Hydroxyhexadecanoyl-[acyl-carrier protein] <=> NADPH; TPNH; Reduced nicotinamide adenine dinucleotide phosphate + H+;Hydron + 3-Oxohexadecanoyl-[acp]; 3-Oxohexadecanoyl-[acyl-carrier protein] in the cytoplasm. 3-oxoacyl-[acyl-carrier protein] reductase, encoded by Q5NL40 or Q5NN64. KEGG R04543; MetaNetX MNXR94946.
- H+;Hydron + Malonyl-[acyl-carrier protein]; Malonyl-[acp] + Hexadecanoyl-[acp]; Hexadecanoyl-[acyl-carrier protein]; Palmitoyl-[acyl-carrier protein] => CO2; Carbon dioxide + Acyl-carrier protein; ACP; [Acyl-carrier protein]; Holo-[acyl-carrier protein] + 3-Oxostearoyl-[acp]; 3-Oxooctadecanoyl-[acp]; beta-Ketostearoyl-[acp]; 3-Ketostearoyl-[acp] in the cytoplasm. 3-oxoacyl-[acyl-carrier-protein] synthase II (EC 2.3.1.179), encoded by Q5NN08. KEGG R07762; MetaNetX MNXR111351.
- NADPH; TPNH; Reduced nicotinamide adenine dinucleotide phosphate + H+;Hydron + 3-Oxostearoyl-[acp]; 3-Oxooctadecanoyl-[acp]; beta-Ketostearoyl-[acp]; 3-Ketostearoyl-[acp] <=> NADP+; NADP; Nicotinamide adenine dinucleotide phosphate; beta-Nicotinamide adenine dinucleotide phosphate; TPN; Triphosphopyridine nucleotide; beta-NADP+ + (R)-3-Hydroxyoctadecanoyl-[acp]; (R)-3-Hydroxyoctadecanoyl-[acyl-carrier protein]; (R)-3-Hydroxystearoyl-[acp]; (R)-3-Hydroxystearoyl-[acyl-carrier protein] in the cytoplasm. 3-oxoacyl-[acyl-carrier protein] reductase, encoded by Q5NL40 or Q5NN64. KEGG R07763; MetaNetX MNXR135634.
- Malonyl-[acyl-carrier protein]; Malonyl-[acp] + Acetyl-[acyl-carrier protein] => CO2; Carbon dioxide + Acyl-carrier protein; ACP; [Acyl-carrier protein]; Holo-[acyl-carrier protein] + Acetoacetyl-[acp]; Acetoacetyl-[acyl-carrier protein] in the cytoplasm. 3-oxoacyl-[acyl-carrier-protein] synthase II (EC 2.3.1.179), encoded by Q5NN08. KEGG R04355; MetaNetX MNXR100912.

Genes: Q5NPZ8, Q5NPY2, Q5NPK1, Q5NN63, Q5NL87, Q9X5F5, Q5NLU4, Q5NLY4, Q5NN08, Q5NL40, Q5NN64